SRR9275155.asm1 (Gibbons-Lab/2021_microbiome_course_data): Riboflavin metabolism
Organism: an organism or community that the file does not name
3 reactions and 6 genes.
The model file names no subsystems; reactions are grouped by the subsystem or pathway that their identifiers have in BiGG, VMH, KEGG or MetaCyc, so a group may be only a fragment of its pathway.

1. Acid phosphatase (FMN) (ACP1_FMN), EC 3.1.3.102, 3.1.3.2
   FMN C17H19N4O9P + H2O → Phosphate + Riboflavin C17H20N4O6  (cytosol)
   Genes: k141_110_9 or k141_12_61 or k141_40_4 or k141_73_73
   Rhea 35587, 35588; KEGG R00548; MetaNetX MNXR95393

2. GTP cyclohydrolase II (GTPCII)
   GTP + 3 H2O → 2 5 Diamino 6 hydroxy 4 5 phosphoribosylamino pyrimidine + Formate + 2 H+ + Diphosphate  (cytosol)
   Genes: k141_31_4
   MetaNetX MNXR100454

3. Diaminohydroxyphosphoribosylaminopyrimidine deaminase (DHPPDA)
   2 5 Diamino 6 hydroxy 4 5 phosphoribosylamino pyrimidine + H2O + H+ → 5-Amino-6-(5'-phosphoribosylamino)uracil + Ammonium  (cytosol)
   Genes: k141_143_32
   MetaNetX MNXR97430